AGORA2 Staphylococcus aureus A9754: Arginine and proline metabolism
Organism: Staphylococcus aureus A9754
27 reactions and 31 genes.

1. 5-deoxyadenosine nuclosidase (5DOAN)
   5-Deoxyadenosine + H2O → 5-deoxyribose + Adenine  (cytosol)

2. acetylornithine transaminase (ACOTA), EC 2.6.1.11
   N(2)-acetyl-L-ornithine + 2-Oxoglutarate ⇌ 2-acetamido-5-oxopentanoate + L-glutamate  (cytosol)
   Genes: 553590.4.1188_7.peg or 553590.4.1198_7.peg

3. ornithine transacetylase (ORNTAC), EC 2.3.1.35
   N(2)-acetyl-L-ornithine + L-glutamate ⇌ N-acetyl-L-glutamate(2-) + Ornithine  (cytosol)
   Genes: 553590.4.1625_17.peg

4. acetylglutamate kinase (ACGK), EC 2.7.2.8
   N-acetyl-L-glutamate(2-) + ATP → N-acetyl-L-gamma-glutamyl phosphate(3-) + ADP  (cytosol)
   Genes: 553590.4.1187_19_1.peg

5. ornithine cyclodeaminase (ORNCD), EC 4.3.1.12
   Ornithine → Ammonium + L-proline  (cytosol)
   Genes: 553590.4.1113.peg

6. L-ProlineNADP+ 5-oxidoreductase (P5CRyr), EC 1.5.1.2
   NADP+ + L-proline ⇌ 1-Pyrroline-5-carboxylate + 2 H+ + NADPH  (cytosol)
   Genes: SKAG_RS07675

7. L-ProlineNAD+ 5-Oxidoreductase (PRO1x), EC 1.5.1.2, 1.5.99.8
   NAD+ + L-proline → 1-Pyrroline-5-carboxylate + 2 H+ + NADH  (cytosol)
   Genes: SKAG_RS07675

8. Proline Dehydrogenase (PROD2), EC 1.5.-.-, 1.5.99.8
   FAD + L-proline → 1-Pyrroline-5-carboxylate + FADH2 + H+  (cytosol)
   Genes: SKAG_RS14450

9. ornithine transaminase (ORNTA), EC 2.6.1.13
   2-Oxoglutarate + Ornithine → L-Glutamate 5-semialdehyde + L-glutamate  (cytosol)
   Genes: SKAG_RS10560

10. Adenosylmethionine Decarboxylase (ADMDC), EC 4.1.1.50
   S-Adenosyl-L-methionine + H+ → S-Adenosylmethioninamine + CO2  (cytosol)

11. allophanate hydrolase (ALPHNH), EC 3.5.1.54
   Allophanate + H2O + 3 H+ → 2 CO2 + 2 Ammonium  (cytosol)
   Genes: (SKAG_RS08190 or SKAG_RS11865) and (SKAG_RS08185 or SKAG_RS11870)

12. amidase (AMID), EC 3.5.1.4
   4-Guanidinobutanamide + H2O → 4-Guanidinobutanoate + Ammonium  (cytosol)
   Genes: SKAG_RS12735

13. amidase (AMID2), EC 3.5.1.4
   H2O + 2-Phenylacetamide → Ammonium + phenylacetate  (cytosol)
   Genes: SKAG_RS12735

14. amidase (AMID4), EC 3.5.1.4
   Acetamide + H2O → Acetate + Ammonium  (cytosol)
   Genes: SKAG_RS12735

15. amidase (AMID5), EC 3.5.1.4
   Acrylamide + H2O → acrylate + Ammonium  (cytosol)
   Genes: SKAG_RS12735

16. Arginine deiminase (ARGDA), EC 3.5.3.6
   L-arginine + H2O → L-citrulline + Ammonium  (cytosol)
   Genes: SKAG_RS17805 or SKAG_RS13565

17. arginine decarboxylase (ARGDC), EC 4.1.1.19
   L-arginine + H+ → agmatinium(2+) + CO2  (cytosol)
   Genes: SKAG_RS16440

18. agmatinase (AGMT), EC 3.5.3.11
   agmatinium(2+) + H2O → Putrescine + Urea  (cytosol)

19. urease (UREA), EC 3.5.1.5
   H2O + 2 H+ + Urea → CO2 + 2 Ammonium  (cytosol)
   Genes: (SKAG_RS09115 and SKAG_RS09110 and SKAG_RS09105) or (SKAG_RS09120 and SKAG_RS09130 and SKAG_RS09135 and SKAG_RS09125)

20. Carbamate kinase (CBMKr), EC 2.7.2.2
   ATP + CO2 + Ammonium ⇌ ADP + Carbamoyl phosphate + 2 H+  (cytosol)
   Genes: SKAG_RS05850 or SKAG_RS17785 or SKAG_RS13550

21. L-Erythro-4-Hydroxyglutamate:2-Oxoglutarate Aminotransferase (EHGLAT), EC 2.6.1.1
   2-Oxoglutarate + erythro-4-hydroxy-L-glutamate(1-) → 4-hydroxy-2-oxoglutarate(2-) + L-glutamate  (cytosol)
   Genes: SKAG_RS12340 or SKAG_RS18230

22. methylthioadenosine nucleosidase (MTAN), EC 3.2.2.16
   5-Methylthioadenosine + H2O → 5-Methylthio-D-ribose + Adenine  (cytosol)
   Genes: SKAG_RS08145 and SKAG_RS08145

23. Nitric Oxide Synthase (Intermediate Forming) (NOS1), EC 1.14.13.39
   L-arginine + H+ + NADPH + O2 → H2O + NADP+ + N-(omega)-Hydroxyarginine  (cytosol)
   Genes: SKAG_RS12230

24. N-(omega)-Hydroxyarginine,NADPH:oxygen oxidoreductase (nitric-oxide-forming) (NWHARGOX), EC 1.14.13.165
   NADPH + 2 N-(omega)-Hydroxyarginine + 2 O2 → 2 L-citrulline + 2 H2O + H+ + NADP+ + 2 Nitric oxide  (cytosol)
   Genes: SKAG_RS12230

25. Proline dehydrogenase (trans-4-Hydroxy-L-proline) (PROD3), EC 1.5.99.8
   trans-4-hydroxy-L-proline + FAD ⇌ L-1-Pyrroline-3-hydroxy-5-carboxylate + FADH2 + H+  (cytosol)
   Genes: SKAG_RS14450

26. Spermidine acetyltransferase (SPMDAT1), EC 2.3.1.57
   Acetyl-CoA + Spermidine → N(1)-acetylspermidinium(2+) + CoA + H+  (cytosol)
   Genes: SKAG_RS17750

27. Spermidine acetyltransferase (N8) (SPMDAT2), EC 2.3.1.57, 2.6.1.29
   Acetyl-CoA + Spermidine → CoA + H+ + N(8)-acetylspermidinium(2+)  (cytosol)
   Genes: SKAG_RS17750

Genes: 553590.4.1187_19_1.peg, 553590.4.1188_7.peg, 553590.4.1198_7.peg, SKAG_RS08190, SKAG_RS11865, SKAG_RS08185, SKAG_RS11870, SKAG_RS12735, SKAG_RS17805, SKAG_RS13565, SKAG_RS16440, SKAG_RS05850, SKAG_RS17785, SKAG_RS13550, SKAG_RS12340, SKAG_RS18230, SKAG_RS08145, SKAG_RS12230, 553590.4.1113.peg, SKAG_RS10560, 553590.4.1625_17.peg, SKAG_RS07675, SKAG_RS14450, SKAG_RS17750, SKAG_RS09115, SKAG_RS09110, SKAG_RS09105, SKAG_RS09120, SKAG_RS09130, SKAG_RS09135, SKAG_RS09125